193567.3 (emmamglass/PATHGENN): Galactose metabolism
Organism: Streptococcus pyogenes SSI-1
16 reactions and 32 genes.
The model file names no subsystems; reactions are grouped by the subsystem or pathway that their identifiers have in BiGG, VMH, KEGG or MetaCyc, so a group may be only a fragment of its pathway.
Gene identifiers with a prefix, such as eri:EEI45_00935, appear to be sequence matches in KEGG and can belong to other species.

1. Protein-N(pai)-phosphohistidine:sugar N(pai)-phosphotransferase, EC 2.7.1.69
   Dulcose + Protein N-pros-phosphohistidine <=> Galactitol 1-phosphate + Protein histidine  (cytosol)
   Genes: eri:EEI45_00935 or laca:LAC1533_1953 or mhg:MHY_05660

2. Protein-N(pai)-phosphohistidine:sugar N(pai)-phosphotransferase, EC 2.7.1.69
   beta-Lactose + Protein N-pros-phosphohistidine <=> Lactose-6-phosphate + Protein histidine  (cytosol)
   Genes: spy:SPy_1918 or sha:SH0846 or spg:SpyM3_1654 or ssch:LH95_06740 or erm:EYR00_14535 or eft:M395_00605 or smu:SMU_1492

3. Lactose 6-phosphate 6-phosphogalactohydrolase, EC 3.2.1.85
   H2O + Lactose-6-phosphate <=> beta-D-Glucose + 6-Phospho-D-galactose  (cytosol)
   Genes: spg:SpyM3_1653

4. D-Galactose 6-phosphate ketol-isomerase, EC 5.3.1.26
   6-Phospho-D-galactose <=> D-Tagatose 6-phosphate  (cytosol)
   Genes: spg:SpyM3_1485 or spm:spyM18_1991 or spg:SpyM3_1484 or spg:SpyM3_1658

5. CTP:D-Tagatose 6-phosphate 1-phosphotransferase, EC 2.7.1.11
   CTP + D-Tagatose 6-phosphate <=> D-Tagatose 1,6-biphosphate + H+ + CDP  (cytosol)
   Genes: spg:SpyM3_0913

6. ITP:D-Tagatose 6-phosphate 1-phosphotransferase, EC 2.7.1.11
   ITP + D-Tagatose 6-phosphate <=> IDP + H+ + D-Tagatose 1,6-biphosphate  (cytosol)
   Genes: spg:SpyM3_0913

7. UTP:D-Tagatose 6-phosphate 1-phosphotransferase, EC 2.7.1.11
   UTP + D-Tagatose 6-phosphate <=> UDP + H+ + D-Tagatose 1,6-biphosphate  (cytosol)
   Genes: spg:SpyM3_0913

8. ATP:D-tagatose-6-phosphate 1-phosphotransferase, EC 2.7.1.11, 2.7.1.144, 2.7.1.56
   ATP + D-Tagatose 6-phosphate <=> ADP + H+ + D-Tagatose 1,6-biphosphate  (cytosol)
   Genes: spg:SpyM3_0913 or spi:MGAS10750_Spy1509 or soz:Spy49_1323c or spg:SpyM3_1657

9. D-Tagatose 1,6-Bisphosphate D-Glyceraldehyde-3-Phosphate-Lyase (Glycerone-Phosphate-Forming), EC 4.1.2.40
   D-Tagatose 1,6-biphosphate <=> Glycerone-phosphate + Glyceraldehyde3-phosphate  (cytosol)
   Genes: spg:SpyM3_1656 or sps:SPs0385 or sus:Acid_1436

10. Protein-N(pai)-phosphohistidine:N-Acetyl-D-galactosamine N(pai)-phosphotransferase, EC 2.7.1.69
   N-Acetyl-beta-D-galactosamine + Protein N-pros-phosphohistidine <=> N-Acetyl-D-galactosamine 6-phosphate + Protein histidine  (cytosol)
   Genes: spg:SpyM3_0443 or spg:SpyM3_0445 or spg:SpyM3_0447 or spg:SpyM3_0444

11. Protein-N(Pai)-Phosphohistidine:D-Galactosamine N(Pai)-Phosphotransferase, EC 2.7.1.69
   D-Chondrosamine + Protein N-pros-phosphohistidine <=> D-Galactosamine 6-phosphate + Protein histidine  (cytosol)
   Genes: ppe:PEPE_0171 or spg:SpyM3_0447

12. Stachyose Fructohydrolase, EC 3.2.1.26
   Stachyose + H2O <=> Manninotriose + D-Fructose  (cytosol)
   Genes: spg:SpyM3_1570 or kpj:N559_3834

13. Sucrose Alpha-Glucohydrolase, EC 3.2.1.10, 3.2.1.20, 3.2.1.26
   H2O + Sucrose <=> D-Fructose + ALPHA-D-GLUCOSE  (cytosol)
   Genes: spg:SpyM3_1570 or kpj:N559_3834 or tur:AT726_07565

14. Raffinose Fructohydrolase, EC 3.2.1.26
   Melitose + H2O <=> Melibiose + D-Fructose  (cytosol)
   Genes: spg:SpyM3_1570 or kpj:N559_3834

15. Lactose galactohydrolase, EC 3.2.1.108
   H2O + beta-Lactose <=> beta D-Galactose + ALPHA-D-GLUCOSE  (cytosol)
   Genes: sps:SPs0576

16. UDPglucose:alpha-D-galactose-1-phosphate uridylyltransferase, EC 2.7.7.12
   D-Galactose 1-phosphate + UDP-glucose <=> UDP-galactose + Glucose-1-phosphate  (cytosol)
   Genes: efc:EFAU004_01743